One subsystem of AGORA2 Salmonella enterica subsp enterica serovar Agona str 43 E 09, a genome-scale metabolic model of Salmonella enterica subsp enterica serovar Agona str 43 E 09, version 2.01: 15 reactions and 23 genes.

reaction | equation | compartment | EC | gene rule | PMID
Erythrose 4-phosphate dehydrogenase | D-Erythrose 4-phosphate + H2O + NAD+ <-> 4-Phospho-D-erythronate + 2 H+ + NADH | cytosol | 1.2.1.72 | (SA43_RS20775 or SA43_RS22670) or (WP_000218338.1 or SA43_RS10995) | -
Erythronate 4-phosphate (4per) dehydrogenase | 4-Phospho-D-erythronate + NAD+ <-> H+ + NADH + 2-Oxo-3-hydroxy-4-phosphobutanoate | cytosol | 1.1.1.290 | 1265670.3.151_3.peg or 1265670.3.913_4.peg | -
O-Phospho-4-hydroxy-L-threonine:2-oxoglutarate aminotransferase | L-glutamate + 2-Oxo-3-hydroxy-4-phosphobutanoate <-> 2-Oxoglutarate + O-Phospho-4-hydroxy-L-threonine | cytosol | 2.6.1.52 | 1265670.3.2859.peg | -
4-Hydroxy-L-threonine synthase | H2O + O-Phospho-4-hydroxy-L-threonine -> 4-Hydroxy-L-threonine + phosphate | cytosol | 4.2.3.1 | SA43_RS26410 or WP_000781110.1 | -
NAD-dependent threonine 4-phosphate dehydrogenase | NAD+ + O-Phospho-4-hydroxy-L-threonine <-> 2-Amino-3-oxo-4-phosphonooxybutyrate + H+ + NADH | cytosol | 1.1.1.262 | 1265670.3.1107_6.peg | -
4-hydroxythreonine-4-phosphate dehydrogenase | 2-Amino-3-oxo-4-phosphonooxybutyrate + H+ -> 3-Amino-2-oxopropyl phosphate + CO2 | cytosol | 1.1.1.262 | SA43_RS25265 or SA43_RS11795 or WP_000448751.1 | -
pyridoxine 5-phosphate synthase | 3-Amino-2-oxopropyl phosphate + 1-deoxy-D-xylulose 5-phosphate -> 2 H2O + H+ + Pyridoxine 5-phosphate + phosphate | cytosol | 2.6.99.2 | 1265670.3.2181.peg | -
Pyridoxine 5-Phosphate Oxidase | O2 + Pyridoxine 5-phosphate -> Hydrogen peroxide + Pyridoxal 5-phosphate | cytosol | 1.4.3.5 | 1265670.3.1239.peg | -
Pyridoxal 5-Phosphate Phosphatase | H2O + Pyridoxal 5-phosphate -> phosphate + Pyridoxal | cytosol | 3.1.3.74 | 1265670.3.3591_16.peg | -
Pyridoxal Kinase | ATP + Pyridoxal -> ADP + H+ + Pyridoxal 5-phosphate | cytosol | 2.7.1.35 | 1265670.3.1237_11.peg or 1265670.3.2028_11.peg | -
pyridoxine 5-phosphate oxidase (anaerboic | NAD+ + Pyridoxine 5-phosphate -> H+ + NADH + Pyridoxal 5-phosphate | cytosol | 1.4.3.5 | - | -
4-(phosphonooxy)threonine:NAD oxidoreductase | NAD+ + O-Phospho-4-hydroxy-L-threonine <-> 3-Amino-2-oxopropyl phosphate + CO2 + NADH | cytosol | - | WP_000448751.1 or SA43_RS11795 or SA43_RS25265 | -
Pyridoxamine Kinase | ATP + Pyridoxamine -> ADP + H+ + Pyridoxamine 5-phosphate | cytosol | 2.7.1.35 | (SA43_RS15950 or SA43_RS12365) or (WP_000241685.1 or SA43_RS26415) | -
Pyridoxamine 5-Phosphate Oxidase | H2O + O2 + Pyridoxamine 5-phosphate -> Hydrogen peroxide + Ammonium + Pyridoxal 5-phosphate | cytosol | 1.4.3.5 | SA43_RS12375 | -
Pyridoxine Kinase | ATP + Pyridoxine -> ADP + H+ + Pyridoxine 5-phosphate | cytosol | 2.7.1.35 | (SA43_RS15950 or SA43_RS12365) or (SA43_RS26415 or WP_000241685.1) | -

Subsystem: Vitamin B6 metabolism